Pathway: Biosynthesis of cofactors - Thermotomaculum hydrothermale
KEGG pathway thyd01240
Organism: Thermotomaculum hydrothermale (Prokaryotes > Bacteria > Acidobacteriota > Thermotomaculum)
Derived from the reference map by orthology, which does not show that the pathway is active here.
Class: Pathway map

## Thiamine biosynthesis, prokaryotes, AIR (+ DXP/tyrosine) => TMP/TPP (module M00127, complete in this genome)
Step 1: Sulfur-carrier protein => Adenylyl-[sulfur-carrier protein]. Sulfur-carrier protein + ATP <=> Adenylyl-[sulfur-carrier protein] + Diphosphate (R07459, EC 2.7.7.73). Catalysed by sulfur carrier protein ThiS adenylyltransferase: thiF (TTHT_1303).
Step 2: Adenylyl-[sulfur-carrier protein] => Thiocarboxy-[sulfur-carrier protein]. [Enzyme]-S-sulfanylcysteine + Adenylyl-[sulfur-carrier protein] + Reduced acceptor <=> AMP + Thiocarboxy-[sulfur-carrier protein] + [Enzyme]-cysteine + Acceptor (R07461, EC 2.8.1.4). Catalysed by tRNA uracil 4-sulfurtransferase: thiI (TTHT_2077).
Step 3: New starting compound: L-Tyrosine => Iminoglycine. L-Tyrosine + S-Adenosyl-L-methionine + Reduced acceptor <=> Iminoglycine + 4-Cresol + 5'-Deoxyadenosine + L-Methionine + Acceptor (R10246, EC 4.1.99.19). Catalysed by 2-iminoacetate synthase: TTHT_0464, TTHT_1300.
Step 4: 1-Deoxy-D-xylulose 5-phosphate + Iminoglycine + Thiocarboxy-[sulfur-carrier protein] => 2-[(2R,5Z)-2-Carboxy-4-methylthiazol-5(2H)-ylidene]ethyl phosphate. 1-Deoxy-D-xylulose 5-phosphate + Iminoglycine + Thiocarboxy-[sulfur-carrier protein] <=> 2-[(2R,5Z)-2-Carboxy-4-methylthiazol-5(2H)-ylidene]ethyl phosphate + Sulfur-carrier protein + 2 H2O (R10247, EC 2.8.1.10). Catalysed by thiazole synthase: thiG (TTHT_1301).
Step 5: 2-[(2R,5Z)-2-Carboxy-4-methylthiazol-5(2H)-ylidene]ethyl phosphate => 2-(2-Carboxy-4-methylthiazol-5-yl)ethyl phosphate. Reaction R09977. No gene is listed for this step.
Step 6: New starting compound: Aminoimidazole ribotide => 4-Amino-2-methyl-5-(phosphooxymethyl)pyrimidine. Aminoimidazole ribotide + S-Adenosyl-L-methionine <=> 4-Amino-2-methyl-5-(phosphooxymethyl)pyrimidine + 5'-Deoxyadenosine + L-Methionine + Formate + CO (R03472, EC 4.1.99.17). Catalysed by phosphomethylpyrimidine synthase: thiC (TTHT_0135).
Step 7: 4-Amino-2-methyl-5-(phosphooxymethyl)pyrimidine => 4-Amino-5-hydroxymethyl-2-methylpyrimidine diphosphate. ATP + 4-Amino-2-methyl-5-(phosphooxymethyl)pyrimidine <=> ADP + 4-Amino-5-hydroxymethyl-2-methylpyrimidine diphosphate (R04509, EC 2.7.4.7). Catalysed by hydroxymethylpyrimidine/phosphomethylpyrimidine kinase: thiD (TTHT_1714).
Step 8: 4-Amino-5-hydroxymethyl-2-methylpyrimidine diphosphate + 2-(2-Carboxy-4-methylthiazol-5-yl)ethyl phosphate => Thiamin monophosphate. 4-Amino-5-hydroxymethyl-2-methylpyrimidine diphosphate + 2-(2-Carboxy-4-methylthiazol-5-yl)ethyl phosphate <=> Thiamin monophosphate + Diphosphate + CO2 (R10712, EC 2.5.1.3). Catalysed by thiamine-phosphate pyrophosphorylase: TTHT_1241.
Step 9: Thiamin monophosphate => Thiamin diphosphate. ATP + Thiamin monophosphate <=> ADP + Thiamin diphosphate (R00617, EC 2.7.4.16). Catalysed by thiamine-monophosphate kinase: thiL (TTHT_0264).

## Pyrimidine ribonucleotide biosynthesis, UMP => UDP/UTP,CDP/CTP (module M00052, complete in this genome)
Step 1: UMP <=> UDP. ATP + UMP <=> ADP + UDP (R00158, EC 2.7.4.22). Catalysed by uridylate kinase: pyrH (TTHT_1710).
Step 2: UDP <=> UTP. ATP + UDP <=> ADP + UTP (R00156, EC 2.7.4.6). Catalysed by nucleoside-diphosphate kinase: ndk (TTHT_0254).
Step 3: UTP => CTP. ATP + UTP + Ammonia <=> ADP + Orthophosphate + CTP (R00571, EC 6.3.4.2). Catalysed by CTP synthase: pyrG (TTHT_1032). Alternatively: ATP + UTP + L-Glutamine + H2O <=> ADP + Orthophosphate + CTP + L-Glutamate (R00573, EC 6.3.4.2). Catalysed by CTP synthase: pyrG.
Step 4: CTP <=> CDP. ATP + CDP <=> ADP + CTP (R00570, EC 2.7.4.6). Catalysed by nucleoside-diphosphate kinase: ndk.

## NAD biosynthesis, aspartate => quinolinate => NAD (module M00115, complete in this genome)
Step 1: L-Aspartate => Iminoaspartate. L-Aspartate + Oxygen <=> Iminoaspartate + Hydrogen peroxide (R00481, EC 1.4.3.16). Catalysed by L-aspartate oxidase: nadB (TTHT_2122).
Step 2: Iminoaspartate => Quinolinate. Quinolinate + 2 H2O + Orthophosphate <=> Iminoaspartate + Glycerone phosphate (R04292, EC 2.5.1.72). Catalysed by quinolinate synthase: nadA (TTHT_0356).
Step 3: Quinolinate => Nicotinate D-ribonucleotide. Nicotinate D-ribonucleotide + Diphosphate + CO2 <=> Quinolinate + 5-Phospho-alpha-D-ribose 1-diphosphate (R03348, EC 2.4.2.19). Catalysed by nicotinate-nucleotide pyrophosphorylase (carboxylating): nadC (TTHT_2105).
Step 4: Nicotinate D-ribonucleotide => Deamino-NAD+. ATP + Nicotinate D-ribonucleotide <=> Diphosphate + Deamino-NAD+ (R03005, EC 2.7.7.18). Catalysed by nicotinate-nucleotide adenylyltransferase: nadD (TTHT_0436).
Step 5: Deamino-NAD+ => NAD+. ATP + Deamino-NAD+ + L-Glutamine + H2O <=> AMP + Diphosphate + NAD+ + L-Glutamate (R00257, EC 6.3.5.1). Catalysed by NAD+ synthase (glutamine-hydrolysing): nadE (TTHT_0130).

## Pantothenate biosynthesis, valine/L-aspartate => pantothenate (module M00119, complete in this genome)
Step 1: L-Valine <=> 3-Methyl-2-oxobutanoic acid. L-Valine + 2-Oxoglutarate <=> 3-Methyl-2-oxobutanoic acid + L-Glutamate (R01214, EC 2.6.1.42). Catalysed by branched-chain amino acid aminotransferase: TTHT_0385, TTHT_0799.
Step 2: 3-Methyl-2-oxobutanoic acid => 2-Dehydropantoate. 5,10-Methylenetetrahydrofolate + 3-Methyl-2-oxobutanoic acid + H2O <=> Tetrahydrofolate + 2-Dehydropantoate (R01226, EC 2.1.2.11). Catalysed by 3-methyl-2-oxobutanoate hydroxymethyltransferase: panB (TTHT_0358).
Step 3: 2-Dehydropantoate => (R)-Pantoate. (R)-Pantoate + NADP+ <=> 2-Dehydropantoate + NADPH + H+ (R02472, EC 1.1.1.169). Catalysed by 2-dehydropantoate 2-reductase: panE (TTHT_0710).
Step 4: New starting compound: L-Aspartate => beta-Alanine. L-Aspartate <=> beta-Alanine + CO2 (R00489, EC 4.1.1.11). Catalysed by aspartate 1-decarboxylase: panD (TTHT_0772).
Step 5: (R)-Pantoate + beta-Alanine => Pantothenate. ATP + (R)-Pantoate + beta-Alanine <=> AMP + Diphosphate + Pantothenate (R02473, EC 6.3.2.1). Catalysed by pantoate--beta-alanine ligase: panC (TTHT_0357).

## Coenzyme A biosynthesis, pantothenate => CoA (module M00120, complete in this genome)
Step 1: Pantothenate => D-4'-Phosphopantothenate. ATP + Pantothenate <=> ADP + D-4'-Phosphopantothenate (R03018, EC 2.7.1.33). Catalysed by type III pantothenate kinase: coaX (TTHT_0133).
Step 2: D-4'-Phosphopantothenate => (R)-4'-Phosphopantothenoyl-L-cysteine. CTP + D-4'-Phosphopantothenate + L-Cysteine <=> CMP + Diphosphate + (R)-4'-Phosphopantothenoyl-L-cysteine (R04231, EC 6.3.2.5). Catalysed by phosphopantothenoylcysteine decarboxylase / phosphopantothenate---cysteine ligase: coaBC (TTHT_1162).
Step 3: (R)-4'-Phosphopantothenoyl-L-cysteine => Pantetheine 4'-phosphate. (R)-4'-Phosphopantothenoyl-L-cysteine <=> Pantetheine 4'-phosphate + CO2 (R03269, EC 4.1.1.36). Catalysed by phosphopantothenoylcysteine decarboxylase / phosphopantothenate---cysteine ligase: coaBC.
Step 4: Pantetheine 4'-phosphate => Dephospho-CoA. ATP + Pantetheine 4'-phosphate <=> Diphosphate + Dephospho-CoA (R03035, EC 2.7.7.3). Catalysed by pantetheine-phosphate adenylyltransferase: coaD (TTHT_2140).
Step 5: Dephospho-CoA => CoA. ATP + Dephospho-CoA <=> ADP + CoA (R00130, EC 2.7.1.24). Catalysed by dephospho-CoA kinase: coaE (TTHT_1585).

## Adenine ribonucleotide biosynthesis, IMP => ADP,ATP (module M00049, complete in this genome)
Step 1: IMP => N6-(1,2-Dicarboxyethyl)-AMP. GTP + IMP + L-Aspartate <=> GDP + Orthophosphate + N6-(1,2-Dicarboxyethyl)-AMP (R01135, EC 6.3.4.4). Catalysed by adenylosuccinate synthase: purA (TTHT_1293).
Step 2: N6-(1,2-Dicarboxyethyl)-AMP => AMP. N6-(1,2-Dicarboxyethyl)-AMP <=> Fumarate + AMP (R01083, EC 4.3.2.2). Catalysed by adenylosuccinate lyase: purB (TTHT_1635).
Step 3: AMP => ADP. ATP + AMP <=> 2 ADP (R00127, EC 2.7.4.3). Catalysed by adenylate kinase: adk (TTHT_1397).
Step 4: ADP => ATP. ATP + NDP <=> ADP + Nucleoside triphosphate (R00331, EC 2.7.4.6). Catalysed by nucleoside-diphosphate kinase: ndk.

## Heme biosynthesis, plants and bacteria, glutamate => heme (module M00121, partly present)
Step 1: L-Glutamate => L-Glutamyl-tRNA(Glu). tRNA(Glu) + L-Glutamate + ATP <=> L-Glutamyl-tRNA(Glu) + Diphosphate + AMP (R05578, EC 6.1.1.17). Catalysed by glutamyl-tRNA synthetase: TTHT_0576, TTHT_0775.
Step 2: L-Glutamyl-tRNA(Glu) => (S)-4-Amino-5-oxopentanoate. L-Glutamyl-tRNA(Glu) + NADPH + H+ <=> (S)-4-Amino-5-oxopentanoate + tRNA(Glu) + NADP+ (R04109, EC 1.2.1.70). Catalysed by glutamyl-tRNA reductase: hemA (TTHT_1859).
Step 3: (S)-4-Amino-5-oxopentanoate => 5-Aminolevulinate. 5-Aminolevulinate <=> (S)-4-Amino-5-oxopentanoate (R02272, EC 5.4.3.8). Catalysed by glutamate-1-semialdehyde 2,1-aminomutase: hemL (TTHT_1610).
Step 4: 5-Aminolevulinate => Porphobilinogen. 2 5-Aminolevulinate <=> Porphobilinogen + 2 H2O (R00036, EC 4.2.1.24). Catalysed by porphobilinogen synthase: hemB (TTHT_0708).
Step 5: Porphobilinogen => Hydroxymethylbilane. 4 Porphobilinogen + H2O <=> Hydroxymethylbilane + 4 Ammonia (R00084, EC 2.5.1.61). Catalysed by hydroxymethylbilane synthase: hemC (TTHT_1857).
Step 6: Hydroxymethylbilane => Uroporphyrinogen III. Hydroxymethylbilane <=> Uroporphyrinogen III + H2O (R03165, EC 4.2.1.75). Catalysed by uroporphyrinogen-III synthase: hemD (TTHT_0709).
Step 7: Uroporphyrinogen III => Coproporphyrinogen III. Uroporphyrinogen III <=> Coproporphyrinogen III + 4 CO2 (R03197, EC 4.1.1.37). Catalysed by uroporphyrinogen decarboxylase: hemE (TTHT_2065).
Step 8: Coproporphyrinogen III => Protoporphyrinogen IX. Reaction R03220 or R06895. No gene is listed for this step.
Step 9: Protoporphyrinogen IX => Protoporphyrin. Protoporphyrinogen IX + 3 Oxygen <=> Protoporphyrin + 3 Hydrogen peroxide (R03222, EC 1.3.3.4). Catalysed by protoporphyrinogen/coproporphyrinogen III oxidase: hemY (TTHT_1861).
Step 10: Protoporphyrin => Heme. Protoporphyrin + Fe2+ <=> Heme + 2 H+ (R00310, EC 4.98.1.1). Catalysed by protoporphyrin/coproporphyrin ferrochelatase: hemH (TTHT_2066).

## Pimeloyl-ACP biosynthesis, BioC-BioH pathway, malonyl-ACP => pimeloyl-ACP (module M00572, partly present)
Step 1: Malonyl-[acyl-carrier protein] => Malonyl-[acp] methyl ester. Reaction R09543. No gene is listed for this step.
Step 2: Malonyl-[acp] methyl ester => 3-Ketoglutaryl-[acp] methyl ester. Malonyl-[acp] methyl ester + Malonyl-[acyl-carrier protein] <=> 3-Ketoglutaryl-[acp] methyl ester + CO2 + Acyl-carrier protein (R10115, EC 2.3.1.179). Catalysed by 3-oxoacyl-[acyl-carrier-protein] synthase II: fabF (TTHT_1353).
Step 3: 3-Ketoglutaryl-[acp] methyl ester => 3-Hydroxyglutaryl-[acp] methyl ester. 3-Ketoglutaryl-[acp] methyl ester + NADPH + H+ <=> 3-Hydroxyglutaryl-[acp] methyl ester + NADP+ (R10116, EC 1.1.1.100). Catalysed by 3-oxoacyl-[acyl-carrier protein] reductase: TTHT_0141, TTHT_2102.
Step 4: 3-Hydroxyglutaryl-[acp] methyl ester => Enoylglutaryl-[acp] methyl ester. 3-Hydroxyglutaryl-[acp] methyl ester <=> Enoylglutaryl-[acp] methyl ester + H2O (R10117, EC 4.2.1.59). Catalysed by 3-hydroxyacyl-[acyl-carrier-protein] dehydratase: fabZ (TTHT_0568).
Step 5: Enoylglutaryl-[acp] methyl ester => Glutaryl-[acp] methyl ester. Enoylglutaryl-[acp] methyl ester + NADPH + H+ <=> Glutaryl-[acp] methyl ester + NADP+ (R10118, EC 1.3.1.10). Catalysed by enoyl-[acyl-carrier protein] reductase I: fabI (TTHT_2064).
Step 6: Glutaryl-[acp] methyl ester => 3-Ketopimeloyl-[acp] methyl ester. Glutaryl-[acp] methyl ester + Malonyl-[acyl-carrier protein] <=> 3-Ketopimeloyl-[acp] methyl ester + CO2 + Acyl-carrier protein (R10119, EC 2.3.1.179). Catalysed by 3-oxoacyl-[acyl-carrier-protein] synthase II: fabF.
Step 7: 3-Ketopimeloyl-[acp] methyl ester => 3-Hydroxypimeloyl-[acp] methyl ester. 3-Ketopimeloyl-[acp] methyl ester + NADPH + H+ <=> 3-Hydroxypimeloyl-[acp] methyl ester + NADP+ (R10120, EC 1.1.1.100). Catalysed by 3-oxoacyl-[acyl-carrier protein] reductase: TTHT_0141, TTHT_2102.
Step 8: 3-Hydroxypimeloyl-[acp] methyl ester => Enoylpimeloyl-[acp] methyl ester. 3-Hydroxypimeloyl-[acp] methyl ester <=> Enoylpimeloyl-[acp] methyl ester + H2O (R10121, EC 4.2.1.59). Catalysed by 3-hydroxyacyl-[acyl-carrier-protein] dehydratase: fabZ.
Step 9: Enoylpimeloyl-[acp] methyl ester => Pimeloyl-[acyl-carrier protein] methyl ester. Enoylpimeloyl-[acp] methyl ester + NADPH + H+ <=> Pimeloyl-[acyl-carrier protein] methyl ester + NADP+ (R10122, EC 1.3.1.10). Catalysed by enoyl-[acyl-carrier protein] reductase I: fabI.
Step 10: Pimeloyl-[acyl-carrier protein] methyl ester => Pimeloyl-[acyl-carrier protein]. Reaction R09725. No gene is listed for this step.

## Heme biosynthesis, bacteria, glutamyl-tRNA => coproporphyrin III => heme (module M00926, partly present)
Step 1: L-Glutamyl-tRNA(Glu) => (S)-4-Amino-5-oxopentanoate. Reaction R04109 (hemA), as in step 2 of module M00121.
Step 2: (S)-4-Amino-5-oxopentanoate => 5-Aminolevulinate. Reaction R02272 (hemL), as in step 3 of module M00121.
Step 3: 5-Aminolevulinate => Porphobilinogen. Reaction R00036 (hemB), as in step 4 of module M00121.
Step 4: Porphobilinogen => Hydroxymethylbilane. Reaction R00084 (hemC), as in step 5 of module M00121.
Step 5: Hydroxymethylbilane => Uroporphyrinogen III. Reaction R03165 (hemD), as in step 6 of module M00121.
Step 6: Uroporphyrinogen III => Coproporphyrinogen III. Reaction R03197 (hemE), as in step 7 of module M00121.
Step 7: Coproporphyrinogen III => Coproporphyrin III. Coproporphyrinogen III + 3 Oxygen <=> Coproporphyrin III + 3 Hydrogen peroxide (R04178, EC 1.3.3.15). Catalysed by protoporphyrinogen/coproporphyrinogen III oxidase: hemY.
Step 8: Coproporphyrin III => Fe-coproporphyrin III. Fe-coproporphyrin III + 2 H+ <=> Coproporphyrin III + Fe2+ (R11329, EC 4.99.1.9). Catalysed by protoporphyrin/coproporphyrin ferrochelatase: hemH.
Step 9: Fe-coproporphyrin III => Heme. Reaction R11522. No gene is listed for this step.

## De novo pyrimidine biosynthesis, glutamine (+ PRPP) => UMP (module M00051, partly present)
Step 1: L-Glutamine => Carbamoyl phosphate. Reaction R00575. No gene is listed for this step.
Step 2: Carbamoyl phosphate => N-Carbamoyl-L-aspartate. Carbamoyl phosphate + L-Aspartate <=> Orthophosphate + N-Carbamoyl-L-aspartate (R01397, EC 2.1.3.2). Catalysed by aspartate carbamoyltransferase catalytic subunit: pyrB (TTHT_0609).
Step 3: N-Carbamoyl-L-aspartate => (S)-Dihydroorotate. (S)-Dihydroorotate + H2O <=> N-Carbamoyl-L-aspartate (R01993, EC 3.5.2.3). Catalysed by dihydroorotase: pyrC (TTHT_0610).
Step 4: (S)-Dihydroorotate => Orotate. (S)-Dihydroorotate + NAD+ <=> Orotate + H+ + NADH (R01869, EC 1.3.1.14). Catalysed by dihydroorotate dehydrogenase electron transfer subunit: pyrDII (TTHT_0664); dihydroorotate dehydrogenase (NAD+) catalytic subunit: pyrD (TTHT_0663).
Step 5: Orotate + 5-Phospho-alpha-D-ribose 1-diphosphate => Orotidine 5'-phosphate. Orotidine 5'-phosphate + Diphosphate <=> Orotate + 5-Phospho-alpha-D-ribose 1-diphosphate (R01870, EC 2.4.2.10). Catalysed by orotate phosphoribosyltransferase: pyrE (TTHT_1886).
Step 6: Orotidine 5'-phosphate => UMP. Orotidine 5'-phosphate <=> UMP + CO2 (R00965, EC 4.1.1.23). Catalysed by orotidine-5'-phosphate decarboxylase: pyrF (TTHT_0662).

## Menaquinone biosynthesis, futalosine pathway (module M00930, partly present)
Step 1: Chorismate => 3-[(1-Carboxyvinyl)oxy]benzoate. Chorismate <=> 3-[(1-Carboxyvinyl)oxy]benzoate + H2O (R10666, EC 4.2.1.151). Catalysed by chorismate dehydratase: TTHT_0652.
Step 2: 3-[(1-Carboxyvinyl)oxy]benzoate => 6-Amino-6-deoxyfutalosine. S-Adenosyl-L-methionine + 3-[(1-Carboxyvinyl)oxy]benzoate + H2O <=> 6-Amino-6-deoxyfutalosine + L-Methionine + HCO3- (R10667, EC 2.5.1.120). Catalysed by aminodeoxyfutalosine synthase: mqnE (TTHT_0590).
Step 3: 6-Amino-6-deoxyfutalosine => Futalosine. Reaction R10695. No gene is listed for this step.
Step 4: Futalosine => Dehypoxanthine futalosine. Futalosine + H2O <=> Dehypoxanthine futalosine + Hypoxanthine (R08587, EC 3.2.2.26). Catalysed by futalosine hydrolase: mtn (TTHT_2100).
Step 5: Dehypoxanthine futalosine => Cyclic dehypoxanthine futalosine. Dehypoxanthine futalosine + S-Adenosyl-L-methionine <=> Cyclic dehypoxanthine futalosine + 5'-Deoxyadenosine + L-Methionine (R08588, EC 1.21.98.1). Catalysed by cyclic dehypoxanthinyl futalosine synthase: mqnC (TTHT_1454).
Step 6: Cyclic dehypoxanthine futalosine => 1,4-Dihydroxy-6-naphthoate. Cyclic dehypoxanthine futalosine <=> 1,4-Dihydroxy-6-naphthoate + Glycerone (R08589, EC 4.1.99.29). Catalysed by 5,8-dihydroxy-2-naphthoate synthase: mqnD (TTHT_2153).

## C1-unit interconversion, prokaryotes (module M00140, partly present)
Step 1: Tetrahydrofolate => 5,10-Methylenetetrahydrofolate. 5,10-Methylenetetrahydrofolate + Glycine + H2O <=> Tetrahydrofolate + L-Serine (R00945, EC 2.1.2.1). Catalysed by glycine hydroxymethyltransferase: glyA (TTHT_1614).
Step 2: 5,10-Methylenetetrahydrofolate <=> 5,10-Methenyltetrahydrofolate. 5,10-Methylenetetrahydrofolate + NADP+ <=> 5,10-Methenyltetrahydrofolate + NADPH (R01220, EC 1.5.1.5). Catalysed by methylenetetrahydrofolate dehydrogenase (NADP+) / methenyltetrahydrofolate cyclohydrolase: folD (TTHT_0797).
Step 3: 5,10-Methenyltetrahydrofolate <=> 10-Formyltetrahydrofolate. 5,10-Methenyltetrahydrofolate + H2O <=> 10-Formyltetrahydrofolate + H+ (R01655, EC 3.5.4.9). Catalysed by methylenetetrahydrofolate dehydrogenase (NADP+) / methenyltetrahydrofolate cyclohydrolase: folD.
Step 4: 10-Formyltetrahydrofolate => Tetrahydrofolate. Reaction R00943. No gene is listed for this step.

## Lipoic acid biosynthesis, plants and bacteria, octanoyl-ACP => dihydrolipoyl-E2/H (module M00881, partly present)
Step 1: Octanoyl-[acp] => [Lipoyl-carrier protein E2]-N6-octanoyl-L-lysine. Reaction R12427. No gene is listed for this step.
Step 2: [Lipoyl-carrier protein E2]-N6-octanoyl-L-lysine => Enzyme N6-(dihydrolipoyl)lysine. [Lipoyl-carrier protein E2]-N6-octanoyl-L-lysine + [Fe-S] cluster scaffold protein carrying a [4Fe-4S]2+ cluster + 2 S-Adenosyl-L-methionine + 2 Reduced [2Fe-2S] ferredoxin + 8 H+ <=> Enzyme N6-(dihydrolipoyl)lysine + [Fe-S] cluster scaffold protein + 2 Hydrogen sulfide + 4 Fe2+ + 2 L-Methionine + 2 5'-Deoxyadenosine + 2 Oxidized [2Fe-2S] ferredoxin (R12423, EC 2.8.1.8). Catalysed by lipoyl synthase: lipA (TTHT_0492).
Step 3: From the substrate of step 1: Octanoyl-[acp] => [Glycine cleavage system H]-N6-octanoyl-L-lysine. Octanoyl-[acp] + Glycine cleavage system H <=> [Glycine cleavage system H]-N6-octanoyl-L-lysine + Acyl-carrier protein (R12428, EC 2.3.1.181). Catalysed by lipoyl(octanoyl) transferase: lplA (TTHT_2223).
Step 4: [Glycine cleavage system H]-N6-octanoyl-L-lysine => Dihydrolipoylprotein. [Glycine cleavage system H]-N6-octanoyl-L-lysine + [Fe-S] cluster scaffold protein carrying a [4Fe-4S]2+ cluster + 2 S-Adenosyl-L-methionine + 2 Reduced [2Fe-2S] ferredoxin + 8 H+ <=> Dihydrolipoylprotein + [Fe-S] cluster scaffold protein + 2 Hydrogen sulfide + 4 Fe2+ + 2 L-Methionine + 2 5'-Deoxyadenosine + 2 Oxidized [2Fe-2S] ferredoxin (R12424, EC 2.8.1.8). Catalysed by lipoyl synthase: lipA.

## Further reactions
- GTP => 2,5-Diamino-6-(5-phospho-D-ribosylamino)pyrimidin-4(3H)-one. GTP + 4 H2O <=> Formate + 2,5-Diamino-6-(5-phospho-D-ribosylamino)pyrimidin-4(3H)-one + 2 Orthophosphate (R00425, EC 3.5.4.25). Catalysed by 3,4-dihydroxy 2-butanone 4-phosphate synthase / GTP cyclohydrolase II: ribBA (TTHT_0836).
- 2,5-Diamino-6-(5-phospho-D-ribosylamino)pyrimidin-4(3H)-one => 5-Amino-6-(5'-phosphoribosylamino)uracil. 2,5-Diamino-6-(5-phospho-D-ribosylamino)pyrimidin-4(3H)-one + H2O <=> 5-Amino-6-(5'-phosphoribosylamino)uracil + Ammonia (R03459, EC 3.5.4.26). Catalysed by diaminohydroxyphosphoribosylaminopyrimidine deaminase / 5-amino-6-(5-phosphoribosylamino)uracil reductase: ribD (TTHT_0833).
- 5-Amino-6-(5'-phosphoribosylamino)uracil => 5-Amino-6-(5'-phospho-D-ribitylamino)uracil. 5-Amino-6-(5'-phospho-D-ribitylamino)uracil + NADP+ <=> 5-Amino-6-(5'-phosphoribosylamino)uracil + NADPH + H+ (R03458, EC 1.1.1.193). Catalysed by diaminohydroxyphosphoribosylaminopyrimidine deaminase / 5-amino-6-(5-phosphoribosylamino)uracil reductase: ribD.
- D-Ribulose 5-phosphate => L-3,4-Dihydroxybutan-2-one 4-phosphate. D-Ribulose 5-phosphate <=> L-3,4-Dihydroxybutan-2-one 4-phosphate + Formate (R07281, EC 4.1.99.12). Catalysed by 3,4-dihydroxy 2-butanone 4-phosphate synthase / GTP cyclohydrolase II: ribBA.
- 5-Amino-6-(1-D-ribitylamino)uracil + L-3,4-Dihydroxybutan-2-one 4-phosphate => 6,7-Dimethyl-8-(D-ribityl)lumazine. 5-Amino-6-(1-D-ribitylamino)uracil + L-3,4-Dihydroxybutan-2-one 4-phosphate <=> 6,7-Dimethyl-8-(D-ribityl)lumazine + 2 H2O + Orthophosphate (R04457, EC 2.5.1.78). Catalysed by 6,7-dimethyl-8-ribityllumazine synthase: ribH (TTHT_0837).
- Riboflavin => FMN. ATP + Riboflavin <=> ADP + FMN (R00549, EC 2.7.1.26). Catalysed by riboflavin kinase / FMN adenylyltransferase: ribF (TTHT_0243).
- FMN => FAD. ATP + FMN <=> Diphosphate + FAD (R00161, EC 2.7.7.2). Catalysed by riboflavin kinase / FMN adenylyltransferase: ribF.
- Demethylmenaquinol => Menaquinol. Demethylmenaquinol + S-Adenosyl-L-methionine <=> Menaquinol + S-Adenosyl-L-homocysteine (R09736, EC 2.1.1.163). Catalysed by demethylmenaquinone methyltransferase / 2-methoxy-6-polyprenyl-1,4-benzoquinol methylase: TTHT_1243.
- 4-Hydroxybenzoate + all-trans-Polyprenyl diphosphate => 4-Hydroxy-3-polyprenylbenzoate. all-trans-Polyprenyl diphosphate + 4-Hydroxybenzoate <=> 4-Hydroxy-3-polyprenylbenzoate + Diphosphate (R05000, EC 2.5.1.39). Catalysed by 4-hydroxybenzoate polyprenyltransferase: ubiA (TTHT_0589).
- 4-Hydroxy-3-polyprenylbenzoate => 2-Polyprenylphenol. 2-Polyprenylphenol + CO2 <=> 4-Hydroxy-3-polyprenylbenzoate (R04985, EC 4.1.1.98). Catalysed by 4-hydroxy-3-polyprenylbenzoate decarboxylase: ubiD (TTHT_2060); flavin prenyltransferase: ubiX (TTHT_0588).
- 2-Methoxy-6-all-trans-polyprenyl-1,4-benzoquinol => 5-Methoxy-2-methyl-3-(all-trans-polyprenyl)benzene-1,4-diol. S-Adenosyl-L-methionine + 2-Methoxy-6-all-trans-polyprenyl-1,4-benzoquinol <=> S-Adenosyl-L-homocysteine + 5-Methoxy-2-methyl-3-(all-trans-polyprenyl)benzene-1,4-diol (R09737, EC 2.1.1.201). Catalysed by demethylmenaquinone methyltransferase / 2-methoxy-6-polyprenyl-1,4-benzoquinol methylase: TTHT_1243.
- Cob(II)yrinate a,c diamide => Adenosyl cobyrinate a,c diamide. 2 ATP + 2 Cob(II)yrinate a,c diamide + [Reduced NADPH---hemoprotein reductase] <=> 2 Triphosphate + 2 Adenosyl cobyrinate a,c diamide + [Oxidized NADPH---hemoprotein reductase] (R12184, EC 2.5.1.17). Catalysed by cob(I)alamin adenosyltransferase: TTHT_1001; cob(I)alamin adenosyltransferase: TTHT_1985.
- D-Mannose 1-phosphate => GDP-mannose. GTP + D-Mannose 1-phosphate <=> Diphosphate + GDP-mannose (R00885, EC 2.7.7.13). Catalysed by mannose-1-phosphate guanylyltransferase: TTHT_1523.
- 6-(Hydroxymethyl)-7,8-dihydropterin => Dihydropteroate. 6-(Hydroxymethyl)-7,8-dihydropterin + 4-Aminobenzoate <=> Dihydropteroate + H2O (R03066, EC 2.5.1.15). Catalysed by dihydropteroate synthase: folP (TTHT_1046).
- 6-Hydroxymethyl-7,8-dihydropterin diphosphate => Dihydropteroate. 6-Hydroxymethyl-7,8-dihydropterin diphosphate + 4-Aminobenzoate <=> Diphosphate + Dihydropteroate (R03067, EC 2.5.1.15). Catalysed by dihydropteroate synthase: folP.
- Dihydropteroate => Dihydrofolate. ATP + Dihydropteroate + L-Glutamate <=> ADP + Orthophosphate + Dihydrofolate (R02237, EC 6.3.2.12, 6.3.2.17). Catalysed by dihydrofolate synthase / folylpolyglutamate synthase: folC (TTHT_2036).
- D-Glucose 1-phosphate => UDP-glucose. UTP + D-Glucose 1-phosphate <=> Diphosphate + UDP-glucose (R00289, EC 2.7.7.9). Catalysed by UTP--glucose-1-phosphate uridylyltransferase: galU (TTHT_0366).
- UDP-glucose => UDP-glucuronate. UDP-glucose + H2O + 2 NAD+ <=> UDP-glucuronate + 2 NADH + 2 H+ (R00286, EC 1.1.1.22). Catalysed by UDPglucose 6-dehydrogenase: ugd (TTHT_2204).
- 2-Oxo-3-hydroxy-4-phosphobutanoate <=> O-Phospho-4-hydroxy-L-threonine. O-Phospho-4-hydroxy-L-threonine + 2-Oxoglutarate <=> 2-Oxo-3-hydroxy-4-phosphobutanoate + L-Glutamate (R05085, EC 2.6.1.52). Catalysed by phosphoserine aminotransferase: serC (TTHT_0933).
- 3-Amino-2-oxopropyl phosphate => Pyridoxine phosphate. 3-Amino-2-oxopropyl phosphate + 1-Deoxy-D-xylulose 5-phosphate <=> Pyridoxine phosphate + Orthophosphate + 2 H2O (R05838, EC 2.6.99.2). Catalysed by pyridoxine 5-phosphate synthase: pdxJ (TTHT_1098).
- Dethiobiotin => Biotin. Dethiobiotin + Sulfur donor + 2 S-Adenosyl-L-methionine + 2 e- + 2 H+ <=> Biotin + 2 L-Methionine + 2 5'-Deoxyadenosine (R01078, EC 2.8.1.6). Catalysed by biotin synthase: bioB (TTHT_1779).
- Fe-coproporphyrin III => Heme. Fe-coproporphyrin III + 2 S-Adenosyl-L-methionine <=> Heme + 2 CO2 + 2 5'-Deoxyadenosine + 2 L-Methionine (R12002, EC 1.3.98.6). Catalysed by AdoMet-dependent heme synthase: TTHT_1640.
- Chorismate => 4-Amino-4-deoxychorismate. Chorismate + L-Glutamine <=> 4-Amino-4-deoxychorismate + L-Glutamate (R01716, EC 2.6.1.85). Catalysed by para-aminobenzoate synthetase component I: trpE (TTHT_1716).
- 4-Amino-4-deoxychorismate => 4-Aminobenzoate. 4-Amino-4-deoxychorismate <=> 4-Aminobenzoate + Pyruvate (R05553, EC 4.1.3.38). Catalysed by 4-amino-4-deoxychorismate lyase: pabC (TTHT_1717).
- GTP => 7,8-Dihydroneopterin 3'-triphosphate. GTP + H2O <=> 7,8-Dihydroneopterin 3'-triphosphate + Formate (R00424, EC 3.5.4.16). Catalysed by GTP cyclohydrolase IA: folE (TTHT_1982).
- 7,8-Dihydroneopterin 3'-triphosphate => 6-Pyruvoyltetrahydropterin. 7,8-Dihydroneopterin 3'-triphosphate <=> 6-Pyruvoyltetrahydropterin + Triphosphate (R04286, EC 4.2.3.12). Catalysed by 6-pyruvoyltetrahydropterin/6-carboxytetrahydropterin synthase: TTHT_0337, TTHT_1218, TTHT_1983, TTHT_2233.
- 4-Methyl-5-(2-phosphooxyethyl)thiazole + 4-Amino-5-hydroxymethyl-2-methylpyrimidine diphosphate => Thiamin monophosphate. 4-Amino-5-hydroxymethyl-2-methylpyrimidine diphosphate + 4-Methyl-5-(2-phosphooxyethyl)thiazole <=> Diphosphate + Thiamin monophosphate (R03223, EC 2.5.1.3). Catalysed by thiamine-phosphate pyrophosphorylase: TTHT_1241.
- NAD+ => NADP+. ATP + NAD+ <=> ADP + NADP+ (R00104, EC 2.7.1.23). Catalysed by NAD+ kinase: ppnK (TTHT_0639).
- Tetrahydrofolate <=> THF-L-glutamate. ATP + Tetrahydrofolate + L-Glutamate <=> ADP + Orthophosphate + THF-L-glutamate (R00942, EC 6.3.2.17). Catalysed by dihydrofolate synthase / folylpolyglutamate synthase: folC.
- UDP-glucuronate <=> UDP-D-galacturonate (R01385, EC 5.1.3.6). Catalysed by UDP-glucuronate 4-epimerase: TTHT_1498.
- 4-Amino-5-hydroxymethyl-2-methylpyrimidine => 4-Amino-2-methyl-5-(phosphooxymethyl)pyrimidine. ATP + 4-Amino-5-hydroxymethyl-2-methylpyrimidine <=> ADP + 4-Amino-2-methyl-5-(phosphooxymethyl)pyrimidine (R03471, EC 2.7.1.49). Catalysed by hydroxymethylpyrimidine/phosphomethylpyrimidine kinase: thiD.
- Enzyme N6-(dihydrolipoyl)lysine <=> Enzyme N6-(lipoyl)lysine. Enzyme N6-(dihydrolipoyl)lysine + NAD+ <=> Enzyme N6-(lipoyl)lysine + NADH + H+ (R07618, EC 1.8.1.4). Catalysed by dihydrolipoyl dehydrogenase: lpd (TTHT_0058).
- L-Methionine => S-Adenosyl-L-methionine. Orthophosphate + Diphosphate + S-Adenosyl-L-methionine <=> ATP + L-Methionine + H2O (R00177, EC 2.5.1.6). Catalysed by S-adenosylmethionine synthetase: metK (TTHT_1845).
- Nicotinamide => Nicotinate. Nicotinamide + H2O <=> Nicotinate + Ammonia (R01268, EC 3.5.1.19). Catalysed by nicotinamidase/pyrazinamidase: pncA (TTHT_2169).
- Nicotinate => Nicotinate D-ribonucleotide. Nicotinate D-ribonucleotide + Diphosphate + ADP + Orthophosphate <=> Nicotinate + 5-Phospho-alpha-D-ribose 1-diphosphate + ATP + H2O + H+ (R01724, EC 6.3.4.21). Catalysed by nicotinate phosphoribosyltransferase: pncB (TTHT_2168).
- Cob(I)alamin => Cobamide coenzyme. ATP + Cob(I)alamin <=> Triphosphate + Cobamide coenzyme (R01492, EC 2.5.1.17). Catalysed by cob(I)alamin adenosyltransferase: TTHT_1001; cob(I)alamin adenosyltransferase: TTHT_1985.
- L-Cysteine => [Enzyme]-S-sulfanylcysteine. [Enzyme]-cysteine + L-Cysteine <=> [Enzyme]-S-sulfanylcysteine + L-Alanine (R07460, EC 2.8.1.7). Catalysed by cysteine desulfurase: iscS (TTHT_2069).
- THF-polyglutamate <=> THF-polyglutamate. ATP + THF-polyglutamate(n) + L-Glutamate <=> ADP + Orthophosphate + THF-polyglutamate(n+1) (R04241, EC 6.3.2.17). Catalysed by dihydrofolate synthase / folylpolyglutamate synthase: folC.

## Other genes on the map
- folK (TTHT_0476): 2-amino-4-hydroxy-6-hydroxymethyldihydropteridine diphosphokinase [K00950; EC 2.7.6.3]

## Modules complete in this genome
- Thiamine biosynthesis, prokaryotes, AIR (+ DXP/tyrosine) => TMP/TPP (M00127)
- Adenine ribonucleotide biosynthesis, IMP => ADP,ATP (M00049)
- Pyrimidine ribonucleotide biosynthesis, UMP => UDP/UTP,CDP/CTP (M00052)
- NAD biosynthesis, aspartate => quinolinate => NAD (M00115)
- Pantothenate biosynthesis, valine/L-aspartate => pantothenate (M00119)
- Coenzyme A biosynthesis, pantothenate => CoA (M00120)
